Pseudomonas_aeruginosa_RSW1_SEED_model (liaochen1988/Source_code_for_Pseudomonas_Metabolomics_Paper): Valine, leucine and isoleucine biosynthesis
Organism: Pseudomonas aeruginosa
8 reactions and 7 genes.
The model file names no subsystems; reactions are grouped by the subsystem or pathway that their identifiers have in BiGG, VMH, KEGG or MetaCyc, so a group may be only a fragment of its pathway.

reaction | equation | compartment | EC | gene rule | PMID
L-Valine:pyruvate aminotransferase | Pyruvate + L-Valine <=> L-Alanine + 3-Methyl-2-oxobutanoate | cytosol_0 | 2.6.1.66 | fig|287.6644.peg.5630 | -
acetyl CoA 3 methyl 2 oxobutanoate C acetyltransferase thioester hydrolysing carboxymethyl forming | H2O + Acetyl-CoA + 3-Methyl-2-oxobutanoate => CoA + H+ + 2-Isopropylmalate | cytosol_0 | 2.3.3.13, 4.1.3.12 | fig|287.6644.peg.1260 | -
2-Isopropylmalate hydro-lyase | 2-Isopropylmalate <=> H2O + 2-Isopropylmaleate | cytosol_0 | 4.2.1.33 | fig|287.6644.peg.1977 or (fig|287.6644.peg.2549 or fig|287.6644.peg.1976) or ((fig|287.6644.peg.1976 or fig|287.6644.peg.2549) and fig|287.6644.peg.1977) | -
3-Isopropylmalate hydro-lyase | 3-Isopropylmalate <=> H2O + 2-Isopropylmaleate | cytosol_0 | 4.2.1.33 | fig|287.6644.peg.1977 or (fig|287.6644.peg.1976 or fig|287.6644.peg.2549) or ((fig|287.6644.peg.1976 or fig|287.6644.peg.2549) and fig|287.6644.peg.1977) | -
3-Isopropylmalate:NAD+ oxidoreductase | NAD + 3-Isopropylmalate <=> NADH + H+ + 2-isopropyl-3-oxosuccinate | cytosol_0 | 1.1.1.85 | fig|287.6644.peg.1979 or fig|287.6644.peg.1979 | -
2-Oxo-4-methyl-3-carboxypentanoate decarboxylation | H+ + 2-isopropyl-3-oxosuccinate => CO2 + 4MOP | cytosol_0 | - | fig|287.6644.peg.1979 | -
2 3 Dihydroxy 3 methylpentanoate hydro lyase | 2,3-Dihydroxy-3-methylvalerate => H2O + 3MOP | cytosol_0 | 4.2.1.9 | fig|287.6644.peg.414 | -
2R 3S 3 methylmalate NAD oxidoreductase | NADH + CO2 + 2-Oxobutyrate <=> NAD + D-erythro-3-Methylmalate | cytosol_0 | 1.1.1.85 | fig|287.6644.peg.1979 | -

Genes: fig|287.6644.peg.1260, fig|287.6644.peg.5630, fig|287.6644.peg.1977, fig|287.6644.peg.1976, fig|287.6644.peg.2549, fig|287.6644.peg.1979, fig|287.6644.peg.414